One subsystem of ecModel_batch (SysBioChalmers/EnzymeConstrained_humanModels), a genome-scale metabolic model of Homo sapiens: 429 reactions and 95 genes (part 2 of 2).

226. (No5)
   1.1671e-06 prot_Q9Y227 + pmet_HMR_4134 => GMP + H+ + Pi  (extracellular)
   Genes: ENTPD4

227. (No6)
   1.1671e-06 prot_O75354 + pmet_HMR_4134 => GMP + H+ + Pi  (extracellular)
   Genes: ENTPD6

228. (No1)
   ADP [mitochondria] + GDP [mitochondria] + 2.1368e-06 prot_Q16774 [extracellular] => ATP [mitochondria] + GMP [mitochondria]
   Genes: GUK1

229. HMR_4451, EC 2.7.1.73
   ADP + GMP + H+ => ATP + guanosine  (mitochondria)

230. (reversible) (No1)
   ATP [mitochondria] + GMP [mitochondria] + 1.8519e-07 prot_Q16774 [extracellular] => ADP [mitochondria] + GDP [mitochondria]
   Genes: GUK1

231. (No1)
   GTP [cytosol] + H2O [cytosol] + 4.2735e-07 prot_Q9BY32 [extracellular] => GMP [cytosol] + H+ [cytosol] + PPi [cytosol]
   Genes: ITPA

232. (No1)
   GDP [cytosol] + H+ [cytosol] + PEP [cytosol] + 2.5253e-06 prot_P14618 [extracellular] => GTP [cytosol] + pyruvate [cytosol]
   Genes: PKM

233. (arm)
   H2O + ITP => pmet_HMR_4290  (extracellular)
   Genes: ENTPD1 or ENTPD3

234. (No1)
   2.638e-06 prot_P49961 + pmet_HMR_4290 => H+ + IDP + Pi  (extracellular)
   Genes: ENTPD1

235. (No2)
   2.638e-06 prot_O75355 + pmet_HMR_4290 => H+ + IDP + Pi  (extracellular)
   Genes: ENTPD3

236. (arm)
   ATP + thioredoxin => pmet_HMR_4611  (cytosol)
   Genes: (TXN2 or TXN) and RRM2B and RRM1 and RRM2

237. (No1)
   pmet_HMR_4611 [cytosol] + 0.00095785 prot_Q99757 [extracellular] => dATP [cytosol] + H2O [cytosol] + oxidized thioredoxin [cytosol]
   Genes: TXN2

238. (arm)
   dATP + glucose => pmet_HMR_4487  (cytosol)
   Genes: HKDC1 or HK1 or HK2

239. (No1)
   2.7503e-06 prot_Q2TB90 [extracellular] + pmet_HMR_4487 [cytosol] => dADP [cytosol] + glucose-6-phosphate [cytosol] + H+ [cytosol]
   Genes: HKDC1

240. (No1)
   dADP [cytosol] + H+ [cytosol] + PEP [cytosol] + 2.3501e-07 prot_P14618 [extracellular] => dATP [cytosol] + pyruvate [cytosol]
   Genes: PKM

241. (arm)
   dATP + fructose => pmet_HMR_4489  (cytosol)
   Genes: HKDC1 or HK1 or HK2

242. (No1)
   2.7503e-06 prot_Q2TB90 [extracellular] + pmet_HMR_4489 [cytosol] => dADP [cytosol] + fructose-6-phosphate [cytosol] + H+ [cytosol]
   Genes: HKDC1

243. (arm)
   ADP + dADP => pmet_HMR_4480  (cytosol)
   Genes: AK2 or ACADVL or AK6 or ACOX3 or AK1 or ACADM or AK7 or AK3 or ACAD8 or AK9 or AK4 or ACAD9

244. (No1)
   3.5476e-07 prot_P54819 [extracellular] + pmet_HMR_4480 [cytosol] => ATP [cytosol] + dAMP [cytosol]
   Genes: AK2

245. (arm)
   dAMP + H2O => pmet_HMR_4632  (cytosol)
   Genes: NT5C2 or NT5C3A or NT5C or NT5E or NT5C3B or RBAK or NT5M

246. (No1)
   9.6117e-07 prot_P49902 [extracellular] + pmet_HMR_4632 [cytosol] => deoxyadenosine [cytosol] + Pi [cytosol]
   Genes: NT5C2

247. (No2)
   9.6117e-07 prot_Q9H0P0 [extracellular] + pmet_HMR_4632 [cytosol] => deoxyadenosine [cytosol] + Pi [cytosol]
   Genes: NT5C3A

248. (No3)
   2.8607e-07 prot_Q8TCD5 [extracellular] + pmet_HMR_4632 [cytosol] => deoxyadenosine [cytosol] + Pi [cytosol]
   Genes: NT5C

249. (No4)
   9.6117e-07 prot_P21589 [extracellular] + pmet_HMR_4632 [cytosol] => deoxyadenosine [cytosol] + Pi [cytosol]
   Genes: NT5E

250. (No5)
   9.6117e-07 prot_Q969T7 [extracellular] + pmet_HMR_4632 [cytosol] => deoxyadenosine [cytosol] + Pi [cytosol]
   Genes: NT5C3B

251. (No6)
   2.8607e-07 prot_Q9NYW8 [extracellular] + pmet_HMR_4632 [cytosol] => deoxyadenosine [cytosol] + Pi [cytosol]
   Genes: RBAK

252. (No7)
   2.8607e-07 prot_Q9NPB1 [extracellular] + pmet_HMR_4632 [cytosol] => deoxyadenosine [cytosol] + Pi [cytosol]
   Genes: NT5M

253. (reversible) (arm)
   ATP + dAMP => pmet_HMR_4480_REV  (cytosol)
   Genes: AK2 or ACADVL or AK6 or ACOX3 or AK1 or ACADM or AK7 or AK3 or ACAD8 or AK9 or AK4 or ACAD9

254. (reversible) (No1)
   3.1584e-07 prot_P54819 [extracellular] + pmet_HMR_4480_REV [cytosol] => ADP [cytosol] + dADP [cytosol]
   Genes: AK2

255. (reversible) (arm)
   ATP + dADP => pmet_HMR_4044_REV  (cytosol)
   Genes: NME1-NME2 or NME3 or NME4 or NME7 or NME6 or NME1 or NME2

256. (reversible) (No1)
   1.0522e-06 prot_Q13232 [extracellular] + pmet_HMR_4044_REV [cytosol] => ADP [cytosol] + dATP [cytosol]
   Genes: NME3

257. (arm)
   dATP + mannose => pmet_HMR_4493  (cytosol)
   Genes: HKDC1 or HK1 or HK2

258. (No1)
   2.7503e-06 prot_Q2TB90 [extracellular] + pmet_HMR_4493 [cytosol] => dADP [cytosol] + H+ [cytosol] + mannose-6-phosphate [cytosol]
   Genes: HKDC1

259. (No2)
   2.7503e-06 prot_P19367 [extracellular] + pmet_HMR_4493 [cytosol] => dADP [cytosol] + H+ [cytosol] + mannose-6-phosphate [cytosol]
   Genes: HK1

260. (No3)
   2.7503e-06 prot_P52789 [extracellular] + pmet_HMR_4493 [cytosol] => dADP [cytosol] + H+ [cytosol] + mannose-6-phosphate [cytosol]
   Genes: HK2

261. (arm)
   dATP + glucosamine => pmet_HMR_4496  (cytosol)
   Genes: HKDC1 or HK1 or HK2

262. (No1)
   2.7503e-06 prot_Q2TB90 [extracellular] + pmet_HMR_4496 [cytosol] => dADP [cytosol] + glucosamine-6-phosphate [cytosol] + H+ [cytosol]
   Genes: HKDC1

263. (No2)
   2.7503e-06 prot_P19367 [extracellular] + pmet_HMR_4496 [cytosol] => dADP [cytosol] + glucosamine-6-phosphate [cytosol] + H+ [cytosol]
   Genes: HK1

264. (No3)
   2.7503e-06 prot_P52789 [extracellular] + pmet_HMR_4496 [cytosol] => dADP [cytosol] + glucosamine-6-phosphate [cytosol] + H+ [cytosol]
   Genes: HK2

265. (arm)
   ADP + dATP => pmet_HMR_4044  (cytosol)
   Genes: NME1-NME2 or NME3 or NME4 or NME7 or NME6 or NME1 or NME2

266. (No1)
   1.9841e-07 prot_Q13232 [extracellular] + pmet_HMR_4044 [cytosol] => ATP [cytosol] + dADP [cytosol]
   Genes: NME3

267. (No2)
   1.9841e-07 prot_O00746 [extracellular] + pmet_HMR_4044 [cytosol] => ATP [cytosol] + dADP [cytosol]
   Genes: NME4

268. (No3)
   1.9841e-07 prot_Q9Y5B8 [extracellular] + pmet_HMR_4044 [cytosol] => ATP [cytosol] + dADP [cytosol]
   Genes: NME7

269. (No4)
   1.9841e-07 prot_O75414 [extracellular] + pmet_HMR_4044 [cytosol] => ATP [cytosol] + dADP [cytosol]
   Genes: NME6

270. (No5)
   1.9841e-07 prot_P15531 [extracellular] + pmet_HMR_4044 [cytosol] => ATP [cytosol] + dADP [cytosol]
   Genes: NME1

271. (No6)
   1.9841e-07 prot_P22392 [extracellular] + pmet_HMR_4044 [cytosol] => ATP [cytosol] + dADP [cytosol]
   Genes: NME2

272. (reversible) (No2)
   1.0522e-06 prot_O00746 [extracellular] + pmet_HMR_4044_REV [cytosol] => ADP [cytosol] + dATP [cytosol]
   Genes: NME4

273. (reversible) (No3)
   1.0522e-06 prot_Q9Y5B8 [extracellular] + pmet_HMR_4044_REV [cytosol] => ADP [cytosol] + dATP [cytosol]
   Genes: NME7

274. (reversible) (No4)
   1.0522e-06 prot_O75414 [extracellular] + pmet_HMR_4044_REV [cytosol] => ADP [cytosol] + dATP [cytosol]
   Genes: NME6

275. (reversible) (No5)
   1.0522e-06 prot_P15531 [extracellular] + pmet_HMR_4044_REV [cytosol] => ADP [cytosol] + dATP [cytosol]
   Genes: NME1

276. (reversible) (No6)
   1.0522e-06 prot_P22392 [extracellular] + pmet_HMR_4044_REV [cytosol] => ADP [cytosol] + dATP [cytosol]
   Genes: NME2

277. (reversible) (No2)
   6.825e-06 prot_P49748 [extracellular] + pmet_HMR_4480_REV [cytosol] => ADP [cytosol] + dADP [cytosol]
   Genes: ACADVL

278. (reversible) (No3)
   3.1584e-07 prot_Q9Y3D8 [extracellular] + pmet_HMR_4480_REV [cytosol] => ADP [cytosol] + dADP [cytosol]
   Genes: AK6

279. (reversible) (No4)
   12.8601 prot_O15254 [extracellular] + pmet_HMR_4480_REV [cytosol] => ADP [cytosol] + dADP [cytosol]
   Genes: ACOX3

280. (reversible) (No5)
   3.1584e-07 prot_P00568 [extracellular] + pmet_HMR_4480_REV [cytosol] => ADP [cytosol] + dADP [cytosol]
   Genes: AK1

281. (reversible) (No6)
   1.4468e-05 prot_P11310 [extracellular] + pmet_HMR_4480_REV [cytosol] => ADP [cytosol] + dADP [cytosol]
   Genes: ACADM

282. (reversible) (No7)
   3.1584e-07 prot_Q96M32 [extracellular] + pmet_HMR_4480_REV [cytosol] => ADP [cytosol] + dADP [cytosol]
   Genes: AK7

283. (reversible) (No8)
   2.3742e-06 prot_Q9UIJ7 [extracellular] + pmet_HMR_4480_REV [cytosol] => ADP [cytosol] + dADP [cytosol]
   Genes: AK3

284. (reversible) (No9)
   2.8637e-08 prot_Q9UKU7 [extracellular] + pmet_HMR_4480_REV [cytosol] => ADP [cytosol] + dADP [cytosol]
   Genes: ACAD8

285. (reversible) (No10)
   5.5556e-07 prot_Q5TCS8 [extracellular] + pmet_HMR_4480_REV [cytosol] => ADP [cytosol] + dADP [cytosol]
   Genes: AK9

286. (reversible) (No11)
   1.0522e-06 prot_P27144 [extracellular] + pmet_HMR_4480_REV [cytosol] => ADP [cytosol] + dADP [cytosol]
   Genes: AK4

287. (reversible) (No12)
   2.8637e-08 prot_Q9H845 [extracellular] + pmet_HMR_4480_REV [cytosol] => ADP [cytosol] + dADP [cytosol]
   Genes: ACAD9

288. (No2)
   pmet_HMR_4480 [cytosol] + 6.825e-06 prot_P49748 [extracellular] => ATP [cytosol] + dAMP [cytosol]
   Genes: ACADVL

289. (No3)
   3.5476e-07 prot_Q9Y3D8 [extracellular] + pmet_HMR_4480 [cytosol] => ATP [cytosol] + dAMP [cytosol]
   Genes: AK6

290. (No4)
   pmet_HMR_4480 [cytosol] + 12.8601 prot_O15254 [extracellular] => ATP [cytosol] + dAMP [cytosol]
   Genes: ACOX3

291. (No5)
   3.5476e-07 prot_P00568 [extracellular] + pmet_HMR_4480 [cytosol] => ATP [cytosol] + dAMP [cytosol]
   Genes: AK1

292. (No6)
   1.4468e-05 prot_P11310 [extracellular] + pmet_HMR_4480 [cytosol] => ATP [cytosol] + dAMP [cytosol]
   Genes: ACADM

293. (No7)
   3.5476e-07 prot_Q96M32 [extracellular] + pmet_HMR_4480 [cytosol] => ATP [cytosol] + dAMP [cytosol]
   Genes: AK7

294. (No8)
   2.3742e-06 prot_Q9UIJ7 [extracellular] + pmet_HMR_4480 [cytosol] => ATP [cytosol] + dAMP [cytosol]
   Genes: AK3

295. (No9)
   2.8637e-08 prot_Q9UKU7 [extracellular] + pmet_HMR_4480 [cytosol] => ATP [cytosol] + dAMP [cytosol]
   Genes: ACAD8

296. (No10)
   5.5556e-07 prot_Q5TCS8 [extracellular] + pmet_HMR_4480 [cytosol] => ATP [cytosol] + dAMP [cytosol]
   Genes: AK9

297. (No11)
   1.9841e-07 prot_P27144 [extracellular] + pmet_HMR_4480 [cytosol] => ATP [cytosol] + dAMP [cytosol]
   Genes: AK4

298. (No12)
   2.8637e-08 prot_Q9H845 [extracellular] + pmet_HMR_4480 [cytosol] => ATP [cytosol] + dAMP [cytosol]
   Genes: ACAD9

299. (No2)
   2.7503e-06 prot_P19367 [extracellular] + pmet_HMR_4489 [cytosol] => dADP [cytosol] + fructose-6-phosphate [cytosol] + H+ [cytosol]
   Genes: HK1

300. (No3)
   2.7503e-06 prot_P52789 [extracellular] + pmet_HMR_4489 [cytosol] => dADP [cytosol] + fructose-6-phosphate [cytosol] + H+ [cytosol]
   Genes: HK2

301. (No2)
   2.7503e-06 prot_P19367 [extracellular] + pmet_HMR_4487 [cytosol] => dADP [cytosol] + glucose-6-phosphate [cytosol] + H+ [cytosol]
   Genes: HK1

302. (No3)
   2.7503e-06 prot_P52789 [extracellular] + pmet_HMR_4487 [cytosol] => dADP [cytosol] + glucose-6-phosphate [cytosol] + H+ [cytosol]
   Genes: HK2

303. (No2)
   pmet_HMR_4611 [cytosol] + 0.00095785 prot_P10599 [extracellular] + 0.00095785 prot_P23921 [extracellular] + 0.00095785 prot_P31350 [extracellular] + 0.00095785 prot_Q7LG56 [extracellular] => dATP [cytosol] + H2O [cytosol] + oxidized thioredoxin [cytosol]
   Genes: TXN and RRM2B and RRM1 and RRM2

304. (arm)
   ADP + thioredoxin => pmet_HMR_4612  (cytosol)
   Genes: (TXN2 or TXN) and RRM2B and RRM1 and RRM2

305. (No1)
   0.00095785 prot_Q99757 [extracellular] + pmet_HMR_4612 [cytosol] => dADP [cytosol] + H2O [cytosol] + oxidized thioredoxin [cytosol]
   Genes: TXN2

306. (No2)
   0.00095785 prot_P10599 [extracellular] + 0.00095785 prot_P23921 [extracellular] + 0.00095785 prot_P31350 [extracellular] + 0.00095785 prot_Q7LG56 [extracellular] + pmet_HMR_4612 [cytosol] => dADP [cytosol] + H2O [cytosol] + oxidized thioredoxin [cytosol]
   Genes: TXN and RRM2B and RRM1 and RRM2

307. (arm)
   GTP + thioredoxin => pmet_HMR_4614  (cytosol)
   Genes: (TXN2 or TXN) and RRM2B and RRM1 and RRM2

308. (No1)
   0.00095785 prot_Q99757 [extracellular] + pmet_HMR_4614 [cytosol] => dGTP [cytosol] + H2O [cytosol] + oxidized thioredoxin [cytosol]
   Genes: TXN2

309. (No2)
   0.00095785 prot_P10599 [extracellular] + 0.00095785 prot_P23921 [extracellular] + 0.00095785 prot_P31350 [extracellular] + 0.00095785 prot_Q7LG56 [extracellular] + pmet_HMR_4614 [cytosol] => dGTP [cytosol] + H2O [cytosol] + oxidized thioredoxin [cytosol]
   Genes: TXN and RRM2B and RRM1 and RRM2

310. (arm)
   GDP + thioredoxin => pmet_HMR_4615  (cytosol)
   Genes: (TXN2 or TXN) and RRM2B and RRM1 and RRM2

311. (No1)
   0.00095785 prot_Q99757 [extracellular] + pmet_HMR_4615 [cytosol] => dGDP [cytosol] + H2O [cytosol] + oxidized thioredoxin [cytosol]
   Genes: TXN2

312. (No2)
   0.00095785 prot_P10599 [extracellular] + 0.00095785 prot_P23921 [extracellular] + 0.00095785 prot_P31350 [extracellular] + 0.00095785 prot_Q7LG56 [extracellular] + pmet_HMR_4615 [cytosol] => dGDP [cytosol] + H2O [cytosol] + oxidized thioredoxin [cytosol]
   Genes: TXN and RRM2B and RRM1 and RRM2

313. (arm)
   CTP + thioredoxin => pmet_HMR_4617  (cytosol)
   Genes: (TXN2 or TXN) and RRM2B and RRM1 and RRM2

314. (No1)
   0.00095785 prot_Q99757 [extracellular] + pmet_HMR_4617 [cytosol] => dCTP [cytosol] + H2O [cytosol] + oxidized thioredoxin [cytosol]
   Genes: TXN2

315. (No2)
   0.00095785 prot_P10599 [extracellular] + 0.00095785 prot_P23921 [extracellular] + 0.00095785 prot_P31350 [extracellular] + 0.00095785 prot_Q7LG56 [extracellular] + pmet_HMR_4617 [cytosol] => dCTP [cytosol] + H2O [cytosol] + oxidized thioredoxin [cytosol]
   Genes: TXN and RRM2B and RRM1 and RRM2

316. (arm)
   thioredoxin + UTP => pmet_HMR_4618  (cytosol)
   Genes: (TXN2 or TXN) and RRM2B and RRM1 and RRM2

317. (No1)
   0.00095785 prot_Q99757 [extracellular] + pmet_HMR_4618 [cytosol] => dUTP [cytosol] + H2O [cytosol] + oxidized thioredoxin [cytosol]
   Genes: TXN2

318. (No2)
   0.00095785 prot_P10599 [extracellular] + 0.00095785 prot_P23921 [extracellular] + 0.00095785 prot_P31350 [extracellular] + 0.00095785 prot_Q7LG56 [extracellular] + pmet_HMR_4618 [cytosol] => dUTP [cytosol] + H2O [cytosol] + oxidized thioredoxin [cytosol]
   Genes: TXN and RRM2B and RRM1 and RRM2

319. (arm)
   CDP + thioredoxin => pmet_HMR_4619  (cytosol)
   Genes: (TXN2 or TXN) and RRM2B and RRM1 and RRM2

320. (No1)
   0.00095785 prot_Q99757 [extracellular] + pmet_HMR_4619 [cytosol] => dCDP [cytosol] + H2O [cytosol] + oxidized thioredoxin [cytosol]
   Genes: TXN2

321. (No2)
   0.00095785 prot_P10599 [extracellular] + 0.00095785 prot_P23921 [extracellular] + 0.00095785 prot_P31350 [extracellular] + 0.00095785 prot_Q7LG56 [extracellular] + pmet_HMR_4619 [cytosol] => dCDP [cytosol] + H2O [cytosol] + oxidized thioredoxin [cytosol]
   Genes: TXN and RRM2B and RRM1 and RRM2

322. (arm)
   thioredoxin + UDP => pmet_HMR_4621  (cytosol)
   Genes: (TXN2 or TXN) and RRM2B and RRM1 and RRM2

323. (No1)
   0.00095785 prot_Q99757 [extracellular] + pmet_HMR_4621 [cytosol] => dUDP [cytosol] + H2O [cytosol] + oxidized thioredoxin [cytosol]
   Genes: TXN2

324. (No2)
   0.00095785 prot_P10599 [extracellular] + 0.00095785 prot_P23921 [extracellular] + 0.00095785 prot_P31350 [extracellular] + 0.00095785 prot_Q7LG56 [extracellular] + pmet_HMR_4621 [cytosol] => dUDP [cytosol] + H2O [cytosol] + oxidized thioredoxin [cytosol]
   Genes: TXN and RRM2B and RRM1 and RRM2

325. (No1)
   ATP [cytosol] + glutamine [cytosol] + H2O [cytosol] + N-formyl-GAR [cytosol] + 0.0055556 prot_O15067 [extracellular] => 5-phosphoribosylformylglycinamidine [cytosol] + ADP [cytosol] + glutamate [cytosol] + H+ [cytosol] + Pi [cytosol]
   Genes: PFAS

326. (No1)
   5-phosphoribosylformylglycinamidine [cytosol] + ATP [cytosol] + 3.7037e-05 prot_P22102 [extracellular] => ADP [cytosol] + AIR [cytosol] + 2 H+ [cytosol] + Pi [cytosol]
   Genes: GART

327. (reversible) (No1)
   AIR [cytosol] + CO2 [cytosol] + 3.6075e-06 prot_P22234 [extracellular] => 5-phosphoribosyl-4-carboxy-5-aminoimidazole [cytosol] + H+ [cytosol]
   Genes: PAICS

328. (No1)
   5-phosphoribosyl-4-carboxy-5-aminoimidazole [cytosol] + H+ [cytosol] + 6.9444e-06 prot_P22234 [extracellular] => AIR [cytosol] + CO2 [cytosol]
   Genes: PAICS

329. (No1)
   5-phosphoribosyl-4-carboxy-5-aminoimidazole [cytosol] + aspartate [cytosol] + ATP [cytosol] + 6.9444e-06 prot_P22234 [extracellular] => ADP [cytosol] + H+ [cytosol] + Pi [cytosol] + SAICAR [cytosol]
   Genes: PAICS

330. (arm)
   GTP + uridine => pmet_HMR_5301  (cytosol)
   Genes: UCK1 or UCK2 or UCKL1

331. (No1)
   pmet_HMR_5301 [cytosol] + 8.6806e-05 prot_Q9HA47 [extracellular] => GDP [cytosol] + H+ [cytosol] + UMP [cytosol]
   Genes: UCK1

332. (No2)
   pmet_HMR_5301 [cytosol] + 8.6806e-05 prot_Q9BZX2 [extracellular] => GDP [cytosol] + H+ [cytosol] + UMP [cytosol]
   Genes: UCK2

333. (No3)
   pmet_HMR_5301 [cytosol] + 8.6806e-05 prot_Q9NWZ5 [extracellular] => GDP [cytosol] + H+ [cytosol] + UMP [cytosol]
   Genes: UCKL1

334. (arm)
   ADP-ribose + H2O => pmet_HMR_7144  (cytosol)
   Genes: NUDT5 or ADPRM or NUDT9

335. (No1)
   pmet_HMR_7144 [cytosol] + 7.9365e-06 prot_Q9UKK9 [extracellular] => AMP [cytosol] + 2 H+ [cytosol] + ribose-5-phosphate [cytosol]
   Genes: NUDT5

336. (No2)
   pmet_HMR_7144 [cytosol] + 7.9365e-06 prot_Q3LIE5 [extracellular] => AMP [cytosol] + 2 H+ [cytosol] + ribose-5-phosphate [cytosol]
   Genes: ADPRM

337. (No3)
   pmet_HMR_7144 [cytosol] + 7.9365e-06 prot_Q9BW91 [extracellular] => AMP [cytosol] + 2 H+ [cytosol] + ribose-5-phosphate [cytosol]
   Genes: NUDT9

338. (arm)
   ADP + GTP => pmet_HMR_4016  (cytosol)
   Genes: NME1-NME2 or NME3 or NME4 or NME7 or NME6 or NME1 or NME2

339. (No1)
   pmet_HMR_4016 [cytosol] + 5.623e-06 prot_Q13232 [extracellular] => ATP [cytosol] + GDP [cytosol]
   Genes: NME3

340. (No2)
   pmet_HMR_4016 [cytosol] + 5.623e-06 prot_O00746 [extracellular] => ATP [cytosol] + GDP [cytosol]
   Genes: NME4

341. (No3)
   pmet_HMR_4016 [cytosol] + 5.623e-06 prot_Q9Y5B8 [extracellular] => ATP [cytosol] + GDP [cytosol]
   Genes: NME7

342. (No4)
   pmet_HMR_4016 [cytosol] + 5.623e-06 prot_O75414 [extracellular] => ATP [cytosol] + GDP [cytosol]
   Genes: NME6

343. (No5)
   pmet_HMR_4016 [cytosol] + 5.623e-06 prot_P15531 [extracellular] => ATP [cytosol] + GDP [cytosol]
   Genes: NME1

344. (No6)
   pmet_HMR_4016 [cytosol] + 5.623e-06 prot_P22392 [extracellular] => ATP [cytosol] + GDP [cytosol]
   Genes: NME2

345. (arm)
   ADP + GTP => pmet_HMR_4018  (mitochondria)
   Genes: NME1-NME2 or NME3 or NME4 or NME7 or NME6 or NME1 or NME2

346. (No1)
   5.623e-06 prot_Q13232 [extracellular] + pmet_HMR_4018 [mitochondria] => ATP [mitochondria] + GDP [mitochondria]
   Genes: NME3

347. (No2)
   5.623e-06 prot_O00746 [extracellular] + pmet_HMR_4018 [mitochondria] => ATP [mitochondria] + GDP [mitochondria]
   Genes: NME4

348. (No3)
   5.623e-06 prot_Q9Y5B8 [extracellular] + pmet_HMR_4018 [mitochondria] => ATP [mitochondria] + GDP [mitochondria]
   Genes: NME7

349. (No4)
   5.623e-06 prot_O75414 [extracellular] + pmet_HMR_4018 [mitochondria] => ATP [mitochondria] + GDP [mitochondria]
   Genes: NME6

350. (No5)
   5.623e-06 prot_P15531 [extracellular] + pmet_HMR_4018 [mitochondria] => ATP [mitochondria] + GDP [mitochondria]
   Genes: NME1

351. (No6)
   5.623e-06 prot_P22392 [extracellular] + pmet_HMR_4018 [mitochondria] => ATP [mitochondria] + GDP [mitochondria]
   Genes: NME2

352. (arm)
   ADP + dATP => pmet_HMR_4420  (mitochondria)
   Genes: NME1-NME2 or NME3 or NME4 or NME7 or NME6 or NME1 or NME2

353. (No1)
   1.9841e-07 prot_Q13232 [extracellular] + pmet_HMR_4420 [mitochondria] => ATP [mitochondria] + dADP [mitochondria]
   Genes: NME3

354. (No2)
   1.9841e-07 prot_O00746 [extracellular] + pmet_HMR_4420 [mitochondria] => ATP [mitochondria] + dADP [mitochondria]
   Genes: NME4

355. (No3)
   1.9841e-07 prot_Q9Y5B8 [extracellular] + pmet_HMR_4420 [mitochondria] => ATP [mitochondria] + dADP [mitochondria]
   Genes: NME7

356. (No4)
   1.9841e-07 prot_O75414 [extracellular] + pmet_HMR_4420 [mitochondria] => ATP [mitochondria] + dADP [mitochondria]
   Genes: NME6

357. (No5)
   1.9841e-07 prot_P15531 [extracellular] + pmet_HMR_4420 [mitochondria] => ATP [mitochondria] + dADP [mitochondria]
   Genes: NME1

358. (No6)
   1.9841e-07 prot_P22392 [extracellular] + pmet_HMR_4420 [mitochondria] => ATP [mitochondria] + dADP [mitochondria]
   Genes: NME2

359. (arm)
   ADP + dGTP => pmet_HMR_4572  (mitochondria)
   Genes: NME1-NME2 or NME3 or NME4 or NME7 or NME6 or NME1 or NME2

360. (No1)
   1.9841e-07 prot_Q13232 [extracellular] + pmet_HMR_4572 [mitochondria] => ATP [mitochondria] + dGDP [mitochondria]
   Genes: NME3

361. (No2)
   1.9841e-07 prot_O00746 [extracellular] + pmet_HMR_4572 [mitochondria] => ATP [mitochondria] + dGDP [mitochondria]
   Genes: NME4

362. (No3)
   1.9841e-07 prot_Q9Y5B8 [extracellular] + pmet_HMR_4572 [mitochondria] => ATP [mitochondria] + dGDP [mitochondria]
   Genes: NME7

363. (No4)
   1.9841e-07 prot_O75414 [extracellular] + pmet_HMR_4572 [mitochondria] => ATP [mitochondria] + dGDP [mitochondria]
   Genes: NME6

364. (No5)
   1.9841e-07 prot_P15531 [extracellular] + pmet_HMR_4572 [mitochondria] => ATP [mitochondria] + dGDP [mitochondria]
   Genes: NME1

365. (No6)
   1.9841e-07 prot_P22392 [extracellular] + pmet_HMR_4572 [mitochondria] => ATP [mitochondria] + dGDP [mitochondria]
   Genes: NME2

366. (reversible) (arm)
   AMP + ATP => pmet_HMR_4002_REV  (cytosol)
   Genes: AK2 or AK6 or AK1 or AK7 or AK3 or AK9 or AK4 or TAF9

367. (reversible) (No1)
   3.1584e-07 prot_P54819 [extracellular] + pmet_HMR_4002_REV [cytosol] => 2 ADP [cytosol]
   Genes: AK2

368. (reversible) (No2)
   3.1584e-07 prot_Q9Y3D8 [extracellular] + pmet_HMR_4002_REV [cytosol] => 2 ADP [cytosol]
   Genes: AK6

369. (reversible) (No3)
   3.1584e-07 prot_P00568 [extracellular] + pmet_HMR_4002_REV [cytosol] => 2 ADP [cytosol]
   Genes: AK1

370. (reversible) (No4)
   3.1584e-07 prot_Q96M32 [extracellular] + pmet_HMR_4002_REV [cytosol] => 2 ADP [cytosol]
   Genes: AK7

371. (reversible) (No5)
   2.3742e-06 prot_Q9UIJ7 [extracellular] + pmet_HMR_4002_REV [cytosol] => 2 ADP [cytosol]
   Genes: AK3

372. (reversible) (No6)
   1.0522e-06 prot_Q5TCS8 [extracellular] + pmet_HMR_4002_REV [cytosol] => 2 ADP [cytosol]
   Genes: AK9

373. (reversible) (No7)
   1.0522e-06 prot_P27144 [extracellular] + pmet_HMR_4002_REV [cytosol] => 2 ADP [cytosol]
   Genes: AK4

374. (reversible) (arm)
   AMP + ATP => pmet_HMR_4004_REV  (mitochondria)
   Genes: AK2 or AK6 or AK1 or AK7 or AK3 or AK9 or AK4 or TAF9

375. (reversible) (No1)
   3.1584e-07 prot_P54819 [extracellular] + pmet_HMR_4004_REV [mitochondria] => 2 ADP [mitochondria]
   Genes: AK2

376. (reversible) (No2)
   3.1584e-07 prot_Q9Y3D8 [extracellular] + pmet_HMR_4004_REV [mitochondria] => 2 ADP [mitochondria]
   Genes: AK6

377. (reversible) (No3)
   3.1584e-07 prot_P00568 [extracellular] + pmet_HMR_4004_REV [mitochondria] => 2 ADP [mitochondria]
   Genes: AK1

378. (reversible) (No4)
   3.1584e-07 prot_Q96M32 [extracellular] + pmet_HMR_4004_REV [mitochondria] => 2 ADP [mitochondria]
   Genes: AK7

379. (reversible) (No5)
   2.3742e-06 prot_Q9UIJ7 [extracellular] + pmet_HMR_4004_REV [mitochondria] => 2 ADP [mitochondria]
   Genes: AK3

380. (reversible) (No6)
   1.0522e-06 prot_Q5TCS8 [extracellular] + pmet_HMR_4004_REV [mitochondria] => 2 ADP [mitochondria]
   Genes: AK9

381. (reversible) (No7)
   1.0522e-06 prot_P27144 [extracellular] + pmet_HMR_4004_REV [mitochondria] => 2 ADP [mitochondria]
   Genes: AK4

382. (reversible) (arm)
   ATP + GDP => pmet_HMR_4016_REV  (cytosol)
   Genes: NME1-NME2 or NME3 or NME4 or NME7 or NME6 or NME1 or NME2

383. (reversible) (No1)
   1.0522e-06 prot_Q13232 [extracellular] + pmet_HMR_4016_REV [cytosol] => ADP [cytosol] + GTP [cytosol]
   Genes: NME3

384. (reversible) (No2)
   1.0522e-06 prot_O00746 [extracellular] + pmet_HMR_4016_REV [cytosol] => ADP [cytosol] + GTP [cytosol]
   Genes: NME4

385. (reversible) (No3)
   1.0522e-06 prot_Q9Y5B8 [extracellular] + pmet_HMR_4016_REV [cytosol] => ADP [cytosol] + GTP [cytosol]
   Genes: NME7

386. (reversible) (No4)
   1.0522e-06 prot_O75414 [extracellular] + pmet_HMR_4016_REV [cytosol] => ADP [cytosol] + GTP [cytosol]
   Genes: NME6

387. (reversible) (No5)
   1.0522e-06 prot_P15531 [extracellular] + pmet_HMR_4016_REV [cytosol] => ADP [cytosol] + GTP [cytosol]
   Genes: NME1

388. (reversible) (No6)
   1.0522e-06 prot_P22392 [extracellular] + pmet_HMR_4016_REV [cytosol] => ADP [cytosol] + GTP [cytosol]
   Genes: NME2

389. (reversible) (arm)
   ATP + GDP => pmet_HMR_4018_REV  (mitochondria)
   Genes: NME1-NME2 or NME3 or NME4 or NME7 or NME6 or NME1 or NME2

390. (reversible) (No1)
   1.0522e-06 prot_Q13232 [extracellular] + pmet_HMR_4018_REV [mitochondria] => ADP [mitochondria] + GTP [mitochondria]
   Genes: NME3

391. (reversible) (No2)
   1.0522e-06 prot_O00746 [extracellular] + pmet_HMR_4018_REV [mitochondria] => ADP [mitochondria] + GTP [mitochondria]
   Genes: NME4

392. (reversible) (No3)
   1.0522e-06 prot_Q9Y5B8 [extracellular] + pmet_HMR_4018_REV [mitochondria] => ADP [mitochondria] + GTP [mitochondria]
   Genes: NME7

393. (reversible) (No4)
   1.0522e-06 prot_O75414 [extracellular] + pmet_HMR_4018_REV [mitochondria] => ADP [mitochondria] + GTP [mitochondria]
   Genes: NME6

394. (reversible) (No5)
   1.0522e-06 prot_P15531 [extracellular] + pmet_HMR_4018_REV [mitochondria] => ADP [mitochondria] + GTP [mitochondria]
   Genes: NME1

395. (reversible) (No6)
   1.0522e-06 prot_P22392 [extracellular] + pmet_HMR_4018_REV [mitochondria] => ADP [mitochondria] + GTP [mitochondria]
   Genes: NME2

396. (arm)
   glucose + ITP => pmet_HMR_4486  (cytosol)
   Genes: HKDC1 or HK1 or HK2

397. (No1)
   2.7503e-06 prot_Q2TB90 [extracellular] + pmet_HMR_4486 [cytosol] => glucose-6-phosphate [cytosol] + H+ [cytosol] + IDP [cytosol]
   Genes: HKDC1

398. (reversible) (arm)
   ATP + IDP => pmet_HMR_4291_REV  (cytosol)
   Genes: NME1-NME2 or NME3 or NME4 or NME7 or NME6 or NME1 or NME2

399. (reversible) (No1)
   1.0522e-06 prot_Q13232 [extracellular] + pmet_HMR_4291_REV [cytosol] => ADP [cytosol] + ITP [cytosol]
   Genes: NME3

400. (arm)
   fructose + ITP => pmet_HMR_4488  (cytosol)
   Genes: HKDC1 or HK1 or HK2

401. (No1)
   2.7503e-06 prot_Q2TB90 [extracellular] + pmet_HMR_4488 [cytosol] => fructose-6-phosphate [cytosol] + H+ [cytosol] + IDP [cytosol]
   Genes: HKDC1

402. (No2)
   2.7503e-06 prot_P19367 [extracellular] + pmet_HMR_4488 [cytosol] => fructose-6-phosphate [cytosol] + H+ [cytosol] + IDP [cytosol]
   Genes: HK1

403. (No3)
   2.7503e-06 prot_P52789 [extracellular] + pmet_HMR_4488 [cytosol] => fructose-6-phosphate [cytosol] + H+ [cytosol] + IDP [cytosol]
   Genes: HK2

404. (arm)
   ITP + mannose => pmet_HMR_4492  (cytosol)
   Genes: HKDC1 or HK1 or HK2

405. (No1)
   2.7503e-06 prot_Q2TB90 [extracellular] + pmet_HMR_4492 [cytosol] => H+ [cytosol] + IDP [cytosol] + mannose-6-phosphate [cytosol]
   Genes: HKDC1

406. (No2)
   2.7503e-06 prot_P19367 [extracellular] + pmet_HMR_4492 [cytosol] => H+ [cytosol] + IDP [cytosol] + mannose-6-phosphate [cytosol]
   Genes: HK1

407. (No3)
   2.7503e-06 prot_P52789 [extracellular] + pmet_HMR_4492 [cytosol] => H+ [cytosol] + IDP [cytosol] + mannose-6-phosphate [cytosol]
   Genes: HK2

408. (arm)
   glucosamine + ITP => pmet_HMR_4495  (cytosol)
   Genes: HKDC1 or HK1 or HK2

409. (No1)
   2.7503e-06 prot_Q2TB90 [extracellular] + pmet_HMR_4495 [cytosol] => glucosamine-6-phosphate [cytosol] + H+ [cytosol] + IDP [cytosol]
   Genes: HKDC1

410. (No2)
   2.7503e-06 prot_P19367 [extracellular] + pmet_HMR_4495 [cytosol] => glucosamine-6-phosphate [cytosol] + H+ [cytosol] + IDP [cytosol]
   Genes: HK1

411. (No3)
   2.7503e-06 prot_P52789 [extracellular] + pmet_HMR_4495 [cytosol] => glucosamine-6-phosphate [cytosol] + H+ [cytosol] + IDP [cytosol]
   Genes: HK2

412. (arm)
   ADP + ITP => pmet_HMR_4291  (cytosol)
   Genes: NME1-NME2 or NME3 or NME4 or NME7 or NME6 or NME1 or NME2

413. (No1)
   1.9841e-07 prot_Q13232 [extracellular] + pmet_HMR_4291 [cytosol] => ATP [cytosol] + IDP [cytosol]
   Genes: NME3

414. (No2)
   1.9841e-07 prot_O00746 [extracellular] + pmet_HMR_4291 [cytosol] => ATP [cytosol] + IDP [cytosol]
   Genes: NME4

415. (No3)
   1.9841e-07 prot_Q9Y5B8 [extracellular] + pmet_HMR_4291 [cytosol] => ATP [cytosol] + IDP [cytosol]
   Genes: NME7

416. (No4)
   1.9841e-07 prot_O75414 [extracellular] + pmet_HMR_4291 [cytosol] => ATP [cytosol] + IDP [cytosol]
   Genes: NME6

417. (No5)
   1.9841e-07 prot_P15531 [extracellular] + pmet_HMR_4291 [cytosol] => ATP [cytosol] + IDP [cytosol]
   Genes: NME1

418. (No6)
   1.9841e-07 prot_P22392 [extracellular] + pmet_HMR_4291 [cytosol] => ATP [cytosol] + IDP [cytosol]
   Genes: NME2

419. (reversible) (No2)
   1.0522e-06 prot_O00746 [extracellular] + pmet_HMR_4291_REV [cytosol] => ADP [cytosol] + ITP [cytosol]
   Genes: NME4

420. (reversible) (No3)
   1.0522e-06 prot_Q9Y5B8 [extracellular] + pmet_HMR_4291_REV [cytosol] => ADP [cytosol] + ITP [cytosol]
   Genes: NME7

421. (reversible) (No4)
   1.0522e-06 prot_O75414 [extracellular] + pmet_HMR_4291_REV [cytosol] => ADP [cytosol] + ITP [cytosol]
   Genes: NME6

422. (reversible) (No5)
   1.0522e-06 prot_P15531 [extracellular] + pmet_HMR_4291_REV [cytosol] => ADP [cytosol] + ITP [cytosol]
   Genes: NME1

423. (reversible) (No6)
   1.0522e-06 prot_P22392 [extracellular] + pmet_HMR_4291_REV [cytosol] => ADP [cytosol] + ITP [cytosol]
   Genes: NME2

424. (No2)
   2.7503e-06 prot_P19367 [extracellular] + pmet_HMR_4486 [cytosol] => glucose-6-phosphate [cytosol] + H+ [cytosol] + IDP [cytosol]
   Genes: HK1

425. (No3)
   2.7503e-06 prot_P52789 [extracellular] + pmet_HMR_4486 [cytosol] => glucose-6-phosphate [cytosol] + H+ [cytosol] + IDP [cytosol]
   Genes: HK2

426. (No1)
   H2O2 [cytosol] + urate [cytosol] + 2.9026e-07 prot_P30041 [extracellular] => alloxan [cytosol] + 2 H+ [cytosol] + urea [cytosol]
   Genes: PRDX6

427. (reversible) (No1)
   alloxan [cytosol] + 2 H+ [cytosol] + urea [cytosol] + 1.3275e-08 prot_P30041 [extracellular] => H2O2 [cytosol] + urate [cytosol]
   Genes: PRDX6

428. (No1)
   H2O2 + urate + 2.9026e-07 prot_P30041 => alloxan + 2 H+ + urea  (extracellular)
   Genes: PRDX6

429. (reversible) (No1)
   alloxan + 2 H+ + urea + 1.3275e-08 prot_P30041 => H2O2 + urate  (extracellular)
   Genes: PRDX6

Subsystem: Purine metabolism